AGORA2 Salmonella enterica subsp enterica serovar Newport str CVM 35185: Tryptophan metabolism
Organism: Salmonella enterica subsp enterica serovar Newport str CVM 35185
16 reactions and 27 genes.

1. 5-Hydroxy-L-Tryptophan Decarboxy-Lyase, EC 4.1.1.28
   5-hydroxy-L-tryptophan + H+ -> CO2 + Serotonin  (cytosol)
   Genes: SEEN185_RS43925 or WP_001005548.1

2. 5-Hydroxykynurenamine Decarboxy-Lyase, EC 4.1.1.28
   5-hydroxykynurenine + H+ -> 5-Hydroxykynurenamine + CO2  (cytosol)
   Genes: SEEN185_RS43925 or WP_001005548.1

3. Acetyl Coenzyme A C-Acetyltransferase, EC 2.3.1.9
   2 Acetyl-CoA <-> Acetoacetyl-CoA + CoA  (cytosol)
   Genes: (WP_001248130.1 or SEEN185_RS37115 or SEEN185_RS43280 or WP_000438783.1) or (SEEN185_RS43280 or SEEN185_RS37115 or SEEN185_RS33765 or WP_000665980.1)

4. anthranilate synthase, EC 4.1.3.27
   chorismate + L-glutamine -> anthranilate + L-glutamate + H+ + Pyruvate  (cytosol)
   Genes: 789642.3.4457_2_5.peg or 789642.3.4458_1.peg

5. anthranilate phosphoribosyltransferase, EC 2.4.2.18
   anthranilate + 5-Phospho-alpha-D-ribose 1-diphosphate -> Diphosphate + N-(5-Phospho-D-ribosyl)anthranilate  (cytosol)
   Genes: 789642.3.4457_2_5.peg

6. phosphoribosylanthranilate isomerase, EC 5.3.1.24
   N-(5-Phospho-D-ribosyl)anthranilate <-> 1-(2-Carboxyphenylamino)-1-deoxy-D-ribulose 5-phosphate  (cytosol)
   Genes: 789642.3.4456_9_6.peg

7. indole-3-glycerol-phosphate synthase, EC 4.1.1.48
   1-(2-Carboxyphenylamino)-1-deoxy-D-ribulose 5-phosphate + H+ -> C-(3-Indolyl)-glycerol 3-phosphate + CO2 + H2O  (cytosol)
   Genes: 789642.3.4456_9_6.peg

8. tryptophan synthase (indoleglycerol phosphate), EC 4.2.1.20
   C-(3-Indolyl)-glycerol 3-phosphate + L-serine -> Glyceraldehyde 3-phosphate + H2O + L-tryptophan  (cytosol)
   Genes: 789642.3.4454_10.peg or 789642.3.4455_11.peg

9. (1S,2R)-1-C-(indol-3-yl)glycerol 3-phosphate, EC 4.2.1.20
   C-(3-Indolyl)-glycerol 3-phosphate <-> Glyceraldehyde 3-phosphate + Indole  (cytosol)
   Genes: (SEEN185_RS44660 and SEEN185_RS44655) or SEEN185_RS40685

10. tryptophan synthase (indole), EC 4.2.1.122, 4.2.1.20
   Indole + L-serine -> H2O + L-tryptophan  (cytosol)
   Genes: (SEEN185_RS44660 and SEEN185_RS44655) or SEEN185_RS40685

11. L-Tryptophan Decarboxy-Lyase, EC 4.1.1.28
   H+ + L-tryptophan -> CO2 + Tryptamine  (cytosol)
   Genes: WP_001005548.1 or SEEN185_RS43925

12. anthranilate synthase 2, EC 4.1.3.27
   chorismate + Ammonium -> anthranilate + H2O + H+ + Pyruvate  (cytosol)
   Genes: (SEEN185_RS44670 and SEEN185_RS44675) or (SEEN185_RS40705 or WP_000052225.1)

13. 5-(2-Formylethyl)-4,6-dihydroxypicolinate: NADP+ Oxidoreductase
   5-(beta-Formylethyl)-4,6-dihydroxypicolinate + H2O + NADP+ <-> 5-(beta-Carboxyethyl)-4,6-dihydroxypicolinate + 2 H+ + NADPH  (cytosol)
   Genes: SEEN185_RS35205 or WP_001289138.1 or WP_000799940.1

14. 5-(2-Formylethyl)-4,6-dihydroxypicolinate: NAD+ Oxidoreductase
   5-(beta-Formylethyl)-4,6-dihydroxypicolinate + H2O + NAD+ <-> 5-(beta-Carboxyethyl)-4,6-dihydroxypicolinate + 2 H+ + NADH  (cytosol)
   Genes: WP_001289138.1 or SEEN185_RS35205 or WP_000799940.1

15. Catalase, EC 1.11.1.6
   2 3-hydroxyanthranilate + 4 O2 -> Cinnavalininate + 2 Hydrogen peroxide + 4 H+ + 2 superoxide  (cytosol)
   Genes: SEEN185_RS30715 or SEEN185_RS43985 or WP_000019103.1

16. Picolinic Acid Decarboxylase, EC 4.1.1.45
   cis,cis-2-amino-3-(3-oxoprop-1-enyl)but-2-enedioate + H+ -> 2-aminomuconate 6-semialdehyde(1-) + CO2  (cytosol)
   Genes: WP_001265689.1